methylglyoxal degradation III in an organism or community that the file does not name
Subsystem of SRR22360822_bin.19 (ParkinsonLab/Chicken_microbiome), a genome-scale metabolic model of an organism or community that the file does not name. It holds 26 reactions and 2 genes.

reaction | equation | compartment | EC | gene rule | PMID
Glycerol:NAD+ oxidoreductase | NAD + Glycerol <-> H+ + NADH + D-Glyceraldehyde | cytosol | 1.1.1.21, 1.1.1.139 | k141_16738_1658_2434 | -
Glycerol:NADP+ oxidoreductase | NADP + Glycerol <-> H+ + NADPH + D-Glyceraldehyde | cytosol | 1.1.1.2 | k141_114794_4619_5566 or k141_16738_1658_2434 | -
Xylitol:NADP+ oxidoreductase | NADP + Xylitol <-> H+ + NADPH + Xylose | cytosol | 1.1.1.21, 1.1.1.139 | k141_16738_1658_2434 | -
L-Arabitol:NAD+ 1-oxidoreductase | NAD + L-Lyxitol <-> H+ + NADH + L-Arabinose | cytosol | 1.1.1.21, 1.1.1.139 | k141_16738_1658_2434 | -
L-Arabitol:NADP+ 1-oxidoreductase | NADP + L-Lyxitol <-> H+ + NADPH + L-Arabinose | cytosol | 1.1.1.21, 1.1.1.139 | k141_16738_1658_2434 | -
D-Glucitol:NADP+ 1-oxidoreductase | NADP + Sorbitol <-> D-Glucose + H+ + NADPH | cytosol | 1.1.1.21, 1.1.1.139 | k141_16738_1658_2434 | -
Propane-1,2-diol:NAD+ 1-oxidoreductase | NADP + 1,2-Propanediol <-> H+ + NADPH + Lactaldehyde | cytosol | 1.1.1.21, 1.1.1.139 | k141_16738_1658_2434 | -
Lactaldehyde:NAD+ 1-oxidoreductase | NAD + Lactaldehyde <-> H+ + NADH + 2-Oxopropanal | cytosol | 1.1.1.21, 1.1.1.139 | k141_16738_1658_2434 | -
(R)-Lactaldehyde:NAD+ oxidoreductase | NAD + D-Lactaldehyde <-> H+ + NADH + 2-Oxopropanal | cytosol | 1.1.1.21, 1.1.1.139 | k141_16738_1658_2434 | -
Lactaldehyde:NAD+ 1-oxidoreductase | NAD + L-Lactaldehyde <-> H+ + NADH + 2-Oxopropanal | cytosol | 1.1.1.21, 1.1.1.139 | k141_16738_1658_2434 | -
Alditol:NAD+ 1-oxidoreductase | NAD + Alditol <-> H+ + NADH + Aldose | cytosol | 1.1.1.21, 1.1.1.139 | k141_16738_1658_2434 | -
Alditol:NADP+ 1-oxidoreductase | NADP + Alditol <-> H+ + NADPH + Aldose | cytosol | 1.1.1.21, 1.1.1.139 | k141_16738_1658_2434 | -
galactitol:NAD+ 1-oxidoreductase | H+ + NADH + Galactose <-> NAD + Dulcose | cytosol | 1.1.1.21, 1.1.1.139 | k141_16738_1658_2434 | -
galactitol:NADP+ 1-oxidoreductase | H+ + NADPH + Galactose <-> NADP + Dulcose | cytosol | 1.1.1.21, 1.1.1.139 | k141_16738_1658_2434 | -
galactitol:NAD+ 1-oxidoreductase | H+ + NADH + beta D-Galactose <-> NAD + Dulcose | cytosol | 1.1.1.21, 1.1.1.139 | k141_16738_1658_2434 | -
galactitol:NAD+ 1-oxidoreductase | H+ + NADH + alpha-D-Galactose <-> NAD + Dulcose | cytosol | 1.1.1.21, 1.1.1.139 | k141_16738_1658_2434 | -
galactitol:NADP+ 1-oxidoreductase | H+ + NADPH + beta D-Galactose <-> NADP + Dulcose | cytosol | 1.1.1.21, 1.1.1.139 | k141_16738_1658_2434 | -
galactitol:NADP+ 1-oxidoreductase | H+ + NADPH + alpha-D-Galactose <-> NADP + Dulcose | cytosol | 1.1.1.21, 1.1.1.139 | k141_16738_1658_2434 | -
xylitol:NADP+ oxidoreductase | NADP + Xylitol <-> H+ + NADPH + alpha-D-Xylose | cytosol | 1.1.1.21, 1.1.1.139 | k141_16738_1658_2434 | -
xylitol:NADP+ oxidoreductase | NADP + Xylitol <-> H+ + NADPH + beta-D-Xylose | cytosol | 1.1.1.21, 1.1.1.139 | k141_16738_1658_2434 | -
L-Arabitol:NAD+ 1-oxidoreductase | NAD + L-Lyxitol <-> H+ + NADH + beta-L-Arabinose | cytosol | 1.1.1.21, 1.1.1.139 | k141_16738_1658_2434 | -
L-Arabitol:NADP+ 1-oxidoreductase | NADP + L-Lyxitol <-> H+ + NADPH + beta-L-Arabinose | cytosol | 1.1.1.21, 1.1.1.139 | k141_16738_1658_2434 | -
L-Arabitol:NAD+ 1-oxidoreductase | NAD + L-Lyxitol <-> H+ + NADH + alpha-L-Arabinose | cytosol | 1.1.1.21, 1.1.1.139 | k141_16738_1658_2434 | -
L-Arabitol:NADP+ 1-oxidoreductase | NADP + L-Lyxitol <-> H+ + NADPH + alpha-L-Arabinose | cytosol | 1.1.1.21, 1.1.1.139 | k141_16738_1658_2434 | -
Propane-1,2-diol:NAD+ 1-oxidoreductase | NADP + (2S)-propane-1,2-diol <-> H+ + NADPH + L-Lactaldehyde | cytosol | 1.1.1.21, 1.1.1.139 | k141_16738_1658_2434 | -
Propane-1,2-diol:NAD+ 1-oxidoreductase | NADP + (R)-1,2-Propanediol <-> H+ + NADPH + D-Lactaldehyde | cytosol | 1.1.1.21, 1.1.1.139 | k141_16738_1658_2434 | -